# Cardiolipin Biosynthesis CL(20:5(5Z,8Z,11Z,14Z,17Z)/16:1(9Z)/22:6(4Z,7Z,10Z,13Z,16Z,19Z)/18:1(9Z)) (SMP0236737)

Organism: Homo sapiens
Category: Metabolite Pathway / Metabolic

## Reactions among these elements
1. Dihydroxyacetone phosphate + NADH => Glycerol 3-phosphate + NAD; enzyme: Glycerol-3-phosphate dehydrogenase [NAD(+)], cytoplasmic (GPD1)
2. Eicosapentaenoyl-CoA + Glycerol 3-phosphate => Coenzyme A + LysoPA(20:5(5Z,8Z,11Z,14Z,17Z)/0:0); enzyme: Glycerol-3-phosphate acyltransferase (GPAM)

## Proteins
Glycerol-3-phosphate dehydrogenase [NAD(+)], cytoplasmic (GPD1, P21695); 1-Acyl-sn-glycerol-3-phosphate acyltransferase epsilon (AGPAT5, Q9NUQ2); Phosphatidate cytidylyltransferase 2 (CDS2, O95674); CDP-diacylglycerol--glycerol-3-phosphate 3-phosphatidyltransferase, mitochondrial (PGS1, Q32NB8); Phosphatidylglycerophosphatase and protein-tyrosine phosphatase 1 (PTPMT1, Q8WUK0); Cardiolipin synthase (CRLS1, Q9UJA2); Glycerol-3-phosphate acyltransferase

## Genes in the diagram
GPAM

## Metabolites
CDP-DG(22:6(4Z,7Z,10Z,13Z,16Z,19Z)/18:1(9Z)); Coenzyme A; Cytidine monophosphate; Cytidine triphosphate; Dihydroxyacetone phosphate; Eicosapentaenoyl-CoA; Glycerol 3-phosphate; Hydrogen Ion; LysoPA(20:5(5Z,8Z,11Z,14Z,17Z)/0:0); NAD; NADH; PA(20:5(5Z,8Z,11Z,14Z,17Z)/16:1(9Z)); Palmitoleyl-CoA; PG(16:0/16:0); Phosphate; Pyrophosphate; Water

## Summary
Cardiolipin (CL) is an important component of the inner mitochondrial membrane where it constitutes about 20% of the total lipid composition. It is essential for the optimal function of numerous enzymes that are involved in mitochondrial energy metabolism (Wikipedia). Cardiolipin biosynthesis occurs mainly in the mitochondria, but there also exists an alternative synthesis route for CDP-diacylglycerol that takes place in the endoplasmic reticulum. This second route may supplement this pathway. All membrane-localized enzymes are coloured dark green in the image. First, dihydroxyacetone phosphate (or glycerone phosphate) from glycolysis is used by the cytosolic enzyme glycerol-3-phosphate dehydrogenase [NAD(+)] to synthesize sn-glycerol 3-phosphate. Second, the mitochondrial outer membrane enzyme glycerol-3-phosphate acyltransferase esterifies an acyl-group to the sn-1 position of sn-glycerol 3-phosphate to form 1-acyl-sn-glycerol 3-phosphate (lysophosphatidic acid or LPA). Third, the enzyme 1-acyl-sn-glycerol-3-phosphate acyltransferase converts LPA into phosphatidic acid (PA or 1,2-diacyl-sn-glycerol 3-phosphate) by esterifying an acyl-group to the sn-2 position of the glycerol backbone. PA is then transferred to the inner mitochondrial membrane to continue cardiolipin synthesis. Fourth, magnesium-dependent phosphatidate cytidylyltransferase catalyzes the conversion of PA into CDP-diacylglycerol. Fifth, CDP-diacylglycerol--glycerol-3-phosphate 3-phosphatidyltransferase synthesizes phosphatidylglycerophosphate (PGP). Sixth, phosphatidylglycerophosphatase and protein-tyrosine phosphatase dephosphorylates PGP to form phosphatidylglycerol (PG). Last, cardiolipin synthase catalyzes the synthesis of cardiolipin by transferring a phosphatidyl group from a second CDP-diacylglycerol to PG. It requires a divalent metal cation cofactor.

## References
PMID 16678169, PMID 21173190, PMID 22409430, PMID 16460752, PMID 24549054, PMID 7772607, PMID 14702039, PMID 17974005